Fatty acid synthesis in an organism or community that the file does not name
Subsystem of SRR9219909.asm1 (Gibbons-Lab/2021_microbiome_course_data), a genome-scale metabolic model of an organism or community that the file does not name. It holds 4 reactions and 1 gene.
The model file names no subsystems; reactions are grouped by the subsystem or pathway that their identifiers have in BiGG, VMH, KEGG or MetaCyc, so a group may be only a fragment of its pathway.

1. Fatty acid biosynthesis (n-C14:1)
   Dodecanoyl-ACP (n-C12:0ACP) + 2 H+ + Malonyl-[acyl-carrier protein] + NADPH => Acyl carrier protein + CO2 + H2O + NADP+ + Cis-tetradec-7-enoyl-[acyl-carrier protein] (n-C14:1)  (cytosol)

2. B-ketoacyl synthetase (octadecanoate), EC 2.3.1.41
   Acetyl-CoA + 23 H+ + 8 Malonyl CoA + 16 NADPH => 8 CO2 + 9 CoA + 7 H2O + 16 NADP+ + Octadecanoate (n-C18:0)  (cytosol)
   Genes: k141_247_316

3. B-ketoacyl synthetase (n-C18:1)
   Acetyl-CoA + 22 H+ + 8 Malonyl CoA + 15 NADPH => 8 CO2 + 9 CoA + 7 H2O + 15 NADP+ + Octadecenoate (n-C18:1)  (cytosol)
   Genes: k141_247_316

4. B-ketoacyl synthetase (n-C16:1)
   Acetyl-CoA + 19 H+ + 7 Malonyl CoA + 13 NADPH => 7 CO2 + 8 CoA + 6 H2O + Hexadecenoate (n-C16:1) + 13 NADP+  (cytosol)
   Genes: k141_247_316